Vitamin B6 metabolism in Shigella boydii Sb227
Subsystem of Shigella boydii Sb227_GCF_000012025.1.seed (wupeng1998/PEAR), a genome-scale metabolic model of Shigella boydii Sb227. It holds 12 reactions and 13 genes.
The model file names no subsystems; reactions are grouped by the subsystem or pathway that their identifiers have in BiGG, VMH, KEGG or MetaCyc, so a group may be only a fragment of its pathway.

1. pyridoxine 5'-phosphate synthase, EC 2.6.99.2
   1-deoxy-D-xylulose5-phosphate + 3-Amino-2-oxopropyl phosphate -> 2 H2O + Phosphate + H+ + Pyridoxine phosphate  (cytosol)
   Genes: WP_001364795.1

2. Pyridoxine 5-phosphate:oxygen oxidoreductase (deaminating), EC 1.4.3.5
   O2 + Pyridoxine phosphate -> Pyridoxal phosphate + H2O2  (cytosol)
   Genes: WP_001282319.1

3. pyridoxal-5'-phosphate phosphohydrolase, EC 3.1.3.74
   H2O + Pyridoxal phosphate -> Phosphate + Pyridoxal  (cytosol)
   Genes: WP_000153135.1 or WP_000285352.1 or WP_000805509.1 or WP_004981511.1 or WP_000113026.1

4. ATP:pyridoxal 5'-phosphotransferase, EC 2.7.1.35
   ATP + Pyridoxal -> ADP + Pyridoxal phosphate + H+  (cytosol)
   Genes: WP_001307229.1

5. D-erythrose 4-phosphate:NAD+ oxidoreductase, EC 1.2.1.72
   H2O + NAD + D-Erythrose4-phosphate -> NADH + 2 H+ + 4-Phosphoerythronate  (cytosol)
   Genes: WP_000218480.1

6. 4-phospho-D-erythronate:NAD+ 2-oxidoreductase, EC 1.1.1.290
   NAD + 4-Phosphoerythronate <-> NADH + H+ + 2-Oxo-3-hydroxy-4-phosphobutanoate  (cytosol)
   Genes: WP_000699115.1

7. O-Phospho-4-hydroxy-L-threonine:2-oxoglutarate aminotransferase, EC 2.6.1.52
   2-Oxoglutarate + 4-(Phosphonooxy)-threonine <-> L-Glutamate + 2-Oxo-3-hydroxy-4-phosphobutanoate  (cytosol)
   Genes: WP_000057140.1

8. NAD-dependent threonine 4-phosphate dehydrogenase, EC 1.1.1.262
   NAD + 4-(Phosphonooxy)-threonine <-> NADH + H+ + 2-Amino-3-oxo-4-phosphonooxybutyrate  (cytosol)
   Genes: WP_000241243.1

9. O-Phospho-4-hydroxy-L-threonine phospho-lyase (adding water), EC 4.2.3.1
   H2O + 4-(Phosphonooxy)-threonine -> Phosphate + 4-Hydroxy-L-threonine  (cytosol)
   Genes: WP_000781063.1

10. ATP:pyridoxine 5'-phosphotransferase, EC 2.7.1.-, 2.7.1.35
   ATP + Pyridoxol -> ADP + H+ + Pyridoxine phosphate  (cytosol)
   Genes: WP_001307229.1

11. ATP:pyridoxal 5'-phosphotransferase, EC 2.7.1.35
   ATP + PM -> ADP + H+ + Pyridoxamine phosphate  (cytosol)
   Genes: WP_001307229.1

12. Pyridoxamine-5'-phosphate:oxygen oxidoreductase (deaminating), EC 1.4.3.5
   H2O + O2 + Pyridoxamine phosphate -> NH3 + Pyridoxal phosphate + H2O2  (cytosol)
   Genes: WP_001282319.1

Genes: WP_001364795.1, WP_000218480.1, WP_001282319.1, WP_000241243.1, WP_000153135.1, WP_000285352.1, WP_000805509.1, WP_004981511.1, WP_000113026.1, WP_000699115.1, WP_001307229.1, WP_000781063.1, WP_000057140.1